Cardiolipin Biosynthesis CL(10:0/13:0/i-14:0/a-25:0) (SMP0177294, PW178986)

Organism: Homo sapiens
Category: Metabolite Pathway / Metabolic

Description
Cardiolipin (CL) is an important component of the inner mitochondrial membrane where it constitutes about 20% of the total lipid composition. It is essential for the optimal function of numerous enzymes that are involved in mitochondrial energy metabolism (Wikipedia). Cardiolipin biosynthesis occurs mainly in the mitochondria, but there also exists an alternative synthesis route for CDP-diacylglycerol that takes place in the endoplasmic reticulum. This second route may supplement this pathway. All membrane-localized enzymes are coloured dark green in the image. First, dihydroxyacetone phosphate (or glycerone phosphate) from glycolysis is used by the cytosolic enzyme glycerol-3-phosphate dehydrogenase [NAD(+)] to synthesize sn-glycerol 3-phosphate. Second, the mitochondrial outer membrane enzyme glycerol-3-phosphate acyltransferase esterifies an acyl-group to the sn-1 position of sn-glycerol 3-phosphate to form 1-acyl-sn-glycerol 3-phosphate (lysophosphatidic acid or LPA). Third, the enzyme 1-acyl-sn-glycerol-3-phosphate acyltransferase converts LPA into phosphatidic acid (PA or 1,2-diacyl-sn-glycerol 3-phosphate) by esterifying an acyl-group to the sn-2 position of the glycerol backbone. PA is then transferred to the inner mitochondrial membrane to continue cardiolipin synthesis. Fourth, magnesium-dependent phosphatidate cytidylyltransferase catalyzes the conversion of PA into CDP-diacylglycerol. Fifth, CDP-diacylglycerol--glycerol-3-phosphate 3-phosphatidyltransferase synthesizes phosphatidylglycerophosphate (PGP). Sixth, phosphatidylglycerophosphatase and protein-tyrosine phosphatase dephosphorylates PGP to form phosphatidylglycerol (PG). Last, cardiolipin synthase catalyzes the synthesis of cardiolipin by transferring a phosphatidyl group from a second CDP-diacylglycerol to PG. It requires a divalent metal cation cofactor.

Reactions among these elements
1. Dihydroxyacetone phosphate + NADH => Glycerol 3-phosphate + NAD; catalysed by Glycerol-3-phosphate dehydrogenase [NAD(+)], cytoplasmic (GPD1)
2. Decanoyl-CoA + Glycerol 3-phosphate => Coenzyme A + LysoPA(10:0/0:0); catalysed by Glycerol-3-phosphate acyltransferase (GPAM), glycerol-3-phosphate acyltransferase
3. LysoPA(10:0/0:0) + Tridecanoyl-CoA => Coenzyme A + PA(10:0/13:0); catalysed by 1-Acyl-sn-glycerol-3-phosphate acyltransferase epsilon

Proteins
Glycerol-3-phosphate dehydrogenase [NAD(+)], cytoplasmic (GPD1, P21695); 1-Acyl-sn-glycerol-3-phosphate acyltransferase epsilon (AGPAT5, Q9NUQ2); Phosphatidate cytidylyltransferase 2 (CDS2, O95674); CDP-diacylglycerol--glycerol-3-phosphate 3-phosphatidyltransferase, mitochondrial (PGS1, Q32NB8); Phosphatidylglycerophosphatase and protein-tyrosine phosphatase 1 (PTPMT1, Q8WUK0); Cardiolipin synthase (CRLS1, Q9UJA2); Glycerol-3-phosphate acyltransferase

Genes in the diagram
GPAM

Metabolites
CDP-DG(i-14:0/a-25:0); Coenzyme A; Cytidine monophosphate; Cytidine triphosphate; Decanoyl-CoA; Dihydroxyacetone phosphate; Glycerol 3-phosphate; Hydrogen Ion; LysoPA(10:0/0:0); NAD; NADH; PA(10:0/13:0); PG(16:0/16:0); Phosphate; Pyrophosphate; Tridecanoyl-CoA; Water

References
PMID 16678169, PMID 21173190, PMID 22409430, PMID 18238778, PMID 24549054, PMID 7772607, PMID 14702039, PMID 17974005